A KEGG organism pathway
Organism: Shigella flexneri 8401 (serotype 5b) (Prokaryotes > Bacteria > Enterobacteria > Shigella)
Projected from a reference pathway through KEGG orthologs, so not all of it need apply to this organism.

Reaction sequence 1:
1) Pyruvate => (S)-2-Acetolactate. (S)-2-Acetolactate + CO2 <=> 2 Pyruvate (R00226, EC 2.2.1.6). Catalysed by acetolactate synthase I/II/III large subunit: ilvI (SFV_0068), ilvG (SFV_3734), ilvB (SFV_3838); acetolactate synthase I/III small subunit: ilvH (SFV_0069), ilvN (SFV_3839); acetolactate synthase II small subunit: ilvM (SFV_3733).
2) (S)-2-Acetolactate <=> 3-Hydroxy-3-methyl-2-oxobutanoic acid (R05071, EC 1.1.1.86). Catalysed by ketol-acid reductoisomerase: ilvC (SFV_3729).
3) 3-Hydroxy-3-methyl-2-oxobutanoic acid => (R)-2,3-Dihydroxy-3-methylbutanoate. (R)-2,3-Dihydroxy-3-methylbutanoate + NADP+ <=> 3-Hydroxy-3-methyl-2-oxobutanoic acid + NADPH + H+ (R04440, EC 1.1.1.86). Catalysed by ketol-acid reductoisomerase: ilvC.
  Alternative to steps 2-3: (S)-2-Acetolactate => (R)-2,3-Dihydroxy-3-methylbutanoate. (R)-2,3-Dihydroxy-3-methylbutanoate + NADP+ <=> (S)-2-Acetolactate + NADPH + H+ (R04439, EC 1.1.1.86). Catalysed by ketol-acid reductoisomerase: ilvC.
4) (R)-2,3-Dihydroxy-3-methylbutanoate => 3-Methyl-2-oxobutanoic acid. (R)-2,3-Dihydroxy-3-methylbutanoate <=> 3-Methyl-2-oxobutanoic acid + H2O (R04441, EC 4.2.1.9). Catalysed by dihydroxy-acid dehydratase: ilvD (SFV_3731).
5) 3-Methyl-2-oxobutanoic acid <=> L-Valine. L-Valine + 2-Oxoglutarate <=> 3-Methyl-2-oxobutanoic acid + L-Glutamate (R01214, EC 2.6.1.42). Catalysed by branched-chain amino acid aminotransferase: ilvE (SFV_3732).
6) New starting compound: 2-Oxobutanoate => (S)-2-Aceto-2-hydroxybutanoate. Pyruvate + 2-Oxobutanoate <=> (S)-2-Aceto-2-hydroxybutanoate + CO2 (R08648, EC 2.2.1.6). Catalysed by acetolactate synthase I/II/III large subunit: ilvI, ilvG, ilvB; acetolactate synthase I/III small subunit: ilvH, ilvN; acetolactate synthase II small subunit: ilvM.
7) (S)-2-Aceto-2-hydroxybutanoate <=> (R)-3-Hydroxy-3-methyl-2-oxopentanoate (R05069, EC 1.1.1.86). Catalysed by ketol-acid reductoisomerase: ilvC.
8) (R)-3-Hydroxy-3-methyl-2-oxopentanoate => (R)-2,3-Dihydroxy-3-methylpentanoate. (R)-2,3-Dihydroxy-3-methylpentanoate + NADP+ <=> (R)-3-Hydroxy-3-methyl-2-oxopentanoate + NADPH + H+ (R05068, EC 1.1.1.86). Catalysed by ketol-acid reductoisomerase: ilvC.
9) (R)-2,3-Dihydroxy-3-methylpentanoate => (S)-3-Methyl-2-oxopentanoic acid. (R)-2,3-Dihydroxy-3-methylpentanoate <=> (S)-3-Methyl-2-oxopentanoic acid + H2O (R05070, EC 4.2.1.9). Catalysed by dihydroxy-acid dehydratase: ilvD.
10) (S)-3-Methyl-2-oxopentanoic acid <=> L-Isoleucine. L-Isoleucine + 2-Oxoglutarate <=> (S)-3-Methyl-2-oxopentanoic acid + L-Glutamate (R02199, EC 2.6.1.42). Catalysed by branched-chain amino acid aminotransferase: ilvE.

Reaction sequence 2:
1) Oxaloacetate + Acetyl-CoA => Citrate. Citrate + CoA <=> Acetyl-CoA + H2O + Oxaloacetate (R00351, EC 2.3.3.1). Catalysed by citrate synthase: gltA (SFV_0615).
2) Citrate => Isocitrate. Citrate <=> cis-Aconitate + H2O (R01325, EC 4.2.1.3). Catalysed by aconitate hydratase: ybhJ (SFV_0754), acnA (SFV_1289); aconitate hydratase 2 / 2-methylisocitrate dehydratase: acnB (SFV_0109). Then: Isocitrate <=> cis-Aconitate + H2O (R01900, EC 4.2.1.3). Catalysed by aconitate hydratase: ybhJ, acnA; aconitate hydratase 2 / 2-methylisocitrate dehydratase: acnB. Alternatively: Citrate <=> Isocitrate (R01324, EC 4.2.1.3). Catalysed by aconitate hydratase: ybhJ, acnA; aconitate hydratase 2 / 2-methylisocitrate dehydratase: acnB.
3) Isocitrate => 2-Oxoglutarate. Isocitrate + NADP+ <=> Oxalosuccinate + NADPH + H+ (R01899, EC 1.1.1.42). Catalysed by isocitrate dehydrogenase: icdA (SFV_1171). Then: Oxalosuccinate <=> 2-Oxoglutarate + CO2 (R00268, EC 1.1.1.42). Catalysed by isocitrate dehydrogenase: icdA. Alternatively: Isocitrate + NADP+ <=> 2-Oxoglutarate + CO2 + NADPH + H+ (R00267, EC 1.1.1.42). Catalysed by isocitrate dehydrogenase: icdA.

Reaction sequence 3:
1) L-Glutamate => N-Acetyl-L-glutamate. Acetyl-CoA + L-Glutamate <=> CoA + N-Acetyl-L-glutamate (R00259, EC 2.3.1.1). Catalysed by amino-acid N-acetyltransferase: argA (SFV_2896).
2) N-Acetyl-L-glutamate => N-Acetyl-L-glutamate 5-phosphate. ATP + N-Acetyl-L-glutamate <=> ADP + N-Acetyl-L-glutamate 5-phosphate (R02649, EC 2.7.2.8). Catalysed by acetylglutamate kinase: argB (SFV_4028).
3) N-Acetyl-L-glutamate 5-phosphate => N-Acetyl-L-glutamate 5-semialdehyde. N-Acetyl-L-glutamate 5-semialdehyde + Orthophosphate + NADP+ <=> N-Acetyl-L-glutamate 5-phosphate + NADPH + H+ (R03443, EC 1.2.1.38). Catalysed by N-acetyl-gamma-glutamyl-phosphate reductase: argC (SFV_4027).
4) N-Acetyl-L-glutamate 5-semialdehyde => N-Acetylornithine. N-Acetylornithine + 2-Oxoglutarate <=> N-Acetyl-L-glutamate 5-semialdehyde + L-Glutamate (R02283, EC 2.6.1.11). Catalysed by acetylornithine/N-succinyldiaminopimelate aminotransferase: argD (SFV_3365).
5) N-Acetylornithine => L-Ornithine. N-Acetylornithine + H2O <=> Acetate + L-Ornithine (R00669, EC 3.5.1.16). Catalysed by acetylornithine deacetylase: argE (SFV_4026).

Reaction sequence 4:
1) 3-Methyl-2-oxobutanoic acid + Acetyl-CoA => alpha-Isopropylmalate. alpha-Isopropylmalate + CoA <=> Acetyl-CoA + 3-Methyl-2-oxobutanoic acid + H2O (R01213, EC 2.3.3.13). Catalysed by 2-isopropylmalate synthase: leuA (SFV_0066).
2) alpha-Isopropylmalate => (2R,3S)-3-Isopropylmalate. alpha-Isopropylmalate <=> 2-Isopropylmaleate + H2O (R03968, EC 4.2.1.33). Catalysed by 3-isopropylmalate/(R)-2-methylmalate dehydratase large subunit: leuC (SFV_0064); 3-isopropylmalate/(R)-2-methylmalate dehydratase small subunit: leuD (SFV_0063). Then: (2R,3S)-3-Isopropylmalate <=> 2-Isopropylmaleate + H2O (R04001, EC 4.2.1.33). Catalysed by 3-isopropylmalate/(R)-2-methylmalate dehydratase large subunit: leuC; 3-isopropylmalate/(R)-2-methylmalate dehydratase small subunit: leuD.
3) (2R,3S)-3-Isopropylmalate => 4-Methyl-2-oxopentanoate. (2R,3S)-3-Isopropylmalate + NAD+ <=> (2S)-2-Isopropyl-3-oxosuccinate + NADH + H+ (R04426, EC 1.1.1.85). Catalysed by 3-isopropylmalate dehydrogenase: leuB (SFV_0065). Then: 4-Methyl-2-oxopentanoate + CO2 <=> (2S)-2-Isopropyl-3-oxosuccinate (R01652). Non-enzymatic.

Reaction sequence 5:
1) Pyruvate + Thiamin diphosphate => 2-(alpha-Hydroxyethyl)thiamine diphosphate. Pyruvate + Thiamin diphosphate <=> 2-(alpha-Hydroxyethyl)thiamine diphosphate + CO2 (R00014, EC 1.2.4.1, 2.2.1.6). Catalysed by pyruvate dehydrogenase E1 component: aceE (SFV_0105); acetolactate synthase I/II/III large subunit: ilvI, ilvG, ilvB; acetolactate synthase I/III small subunit: ilvH, ilvN; acetolactate synthase II small subunit: ilvM.
2) 2-(alpha-Hydroxyethyl)thiamine diphosphate + Enzyme N6-(lipoyl)lysine <=> [Dihydrolipoyllysine-residue acetyltransferase] S-acetyldihydrolipoyllysine + Thiamin diphosphate (R03270, EC 1.2.4.1). Catalysed by pyruvate dehydrogenase E1 component: aceE.
3) [Dihydrolipoyllysine-residue acetyltransferase] S-acetyldihydrolipoyllysine => Acetyl-CoA + Enzyme N6-(dihydrolipoyl)lysine. Acetyl-CoA + Enzyme N6-(dihydrolipoyl)lysine <=> CoA + [Dihydrolipoyllysine-residue acetyltransferase] S-acetyldihydrolipoyllysine (R02569, EC 2.3.1.12). Catalysed by pyruvate dehydrogenase E2 component (dihydrolipoyllysine-residue acetyltransferase): aceF (SFV_0106).
  Alternative to steps 1-3: Pyruvate => Acetyl-CoA. Pyruvate + CoA + NAD+ <=> Acetyl-CoA + CO2 + NADH + H+ (R00209, EC 1.2.1.104). Catalysed by pyruvate dehydrogenase E1 component: aceE; dihydrolipoyl dehydrogenase: lpdA (SFV_0107); pyruvate dehydrogenase E2 component (dihydrolipoyllysine-residue acetyltransferase): aceF. Alternatively: 2 Reduced ferredoxin + Acetyl-CoA + CO2 + 2 H+ <=> 2 Oxidized ferredoxin + Pyruvate + CoA (R01196, EC 1.2.7.1). Catalysed by pyruvate-ferredoxin/flavodoxin oxidoreductase: ydbK (SFV_1811). Alternatively: Pyruvate + CoA + Oxidized flavodoxin <=> Acetyl-CoA + CO2 + Reduced flavodoxin (R10866, EC 1.2.8.1). Catalysed by pyruvate-ferredoxin/flavodoxin oxidoreductase: ydbK.
4) Enzyme N6-(dihydrolipoyl)lysine => Enzyme N6-(lipoyl)lysine. Enzyme N6-(dihydrolipoyl)lysine + NAD+ <=> Enzyme N6-(lipoyl)lysine + NADH + H+ (R07618, EC 1.8.1.4). Catalysed by dihydrolipoyl dehydrogenase: lpdA.

Reaction sequence 6 (genes listed for only part of it):
1) Pyruvate => (R)-2-Methylmalate. Reaction R07399. No gene is listed for this step.
2) (R)-2-Methylmalate => 2-Methylmaleate. (R)-2-Methylmalate <=> 2-Methylmaleate + H2O (R03896, EC 4.2.1.35). Catalysed by 3-isopropylmalate/(R)-2-methylmalate dehydratase large subunit: leuC; 3-isopropylmalate/(R)-2-methylmalate dehydratase small subunit: leuD.
3) 2-Methylmaleate => D-erythro-3-Methylmalate. 2-Methylmaleate + H2O <=> D-erythro-3-Methylmalate (R03898, EC 4.2.1.35). Catalysed by 3-isopropylmalate/(R)-2-methylmalate dehydratase large subunit: leuC; 3-isopropylmalate/(R)-2-methylmalate dehydratase small subunit: leuD.
4) D-erythro-3-Methylmalate => 2-Oxobutanoate. 2-Oxobutanoate + CO2 + NADH + H+ <=> D-erythro-3-Methylmalate + NAD+ (R00994, EC 1.1.1.85). Catalysed by 3-isopropylmalate dehydrogenase: leuB.

Further reactions:
  L-Aspartate => 4-Phospho-L-aspartate. ATP + L-Aspartate <=> ADP + 4-Phospho-L-aspartate (R00480, EC 2.7.2.4). Catalysed by aspartate kinase: lysC (SFV_4189).
  4-Phospho-L-aspartate => L-Aspartate 4-semialdehyde. L-Aspartate 4-semialdehyde + Orthophosphate + NADP+ <=> 4-Phospho-L-aspartate + NADPH + H+ (R02291, EC 1.2.1.11). Catalysed by aspartate-semialdehyde dehydrogenase: asd (SFV_3442).
  2-Oxoglutarate <=> L-Glutamate. L-Alanine + 2-Oxoglutarate <=> Pyruvate + L-Glutamate (R00258, EC 2.6.1.2). Catalysed by alanine-synthesizing transaminase: SFV_2357.
  Links 2-Oxoglutarate + L-Phenylalanine and L-Glutamate + Phenylpyruvate. L-Phenylalanine + 2-Oxoglutarate <=> Phenylpyruvate + L-Glutamate (R00694, EC 2.6.1.1). Catalysed by aspartate aminotransferase: aspC (SFV_0930).
  Links 2-Oxoglutarate + L-Tyrosine and L-Glutamate + 3-(4-Hydroxyphenyl)pyruvate. L-Tyrosine + 2-Oxoglutarate <=> 3-(4-Hydroxyphenyl)pyruvate + L-Glutamate (R00734, EC 2.6.1.1). Catalysed by aspartate aminotransferase: aspC.
  2-Oxoglutarate => Succinyl-CoA. 2-Oxoglutarate + CoA + NAD+ <=> Succinyl-CoA + CO2 + NADH + H+ (R08549, EC 1.2.1.105). Catalysed by 2-oxoglutarate dehydrogenase E1 component: sucA (SFV_0610); dihydrolipoyl dehydrogenase: lpdA; 2-oxoglutarate dehydrogenase E2 component (dihydrolipoamide succinyltransferase): sucB (SFV_0609).
  2-Oxoadipate => Glutaryl-CoA. 2-Oxoadipate + CoA + NAD+ <=> Glutaryl-CoA + CO2 + NADH + H+ (R01933, EC 1.2.1.-). Catalysed by dihydrolipoyl dehydrogenase: lpdA; 2-oxoglutarate dehydrogenase E2 component (dihydrolipoamide succinyltransferase): sucB.
  3-Methyl-2-oxobutanoic acid => 2-Methylpropanoyl-CoA. 3-Methyl-2-oxobutanoic acid + CoA + NAD+ <=> 2-Methylpropanoyl-CoA + CO2 + NADH + H+ (R01210, EC 1.2.1.25). Catalysed by dihydrolipoyl dehydrogenase: lpdA.
  2-Oxobutanoate <=> (S)-2-Aminobutanoate. (S)-2-Aminobutanoate + 2-Oxoglutarate <=> 2-Oxobutanoate + L-Glutamate (R10991, EC 2.6.1.42). Catalysed by branched-chain amino acid aminotransferase: ilvE.
  (S)-3-Methyl-2-oxopentanoic acid => (S)-2-Methylbutanoyl-CoA. (S)-3-Methyl-2-oxopentanoic acid + CoA + NAD+ <=> (S)-2-Methylbutanoyl-CoA + CO2 + NADH + H+ (R03171, EC 1.2.1.25). Catalysed by dihydrolipoyl dehydrogenase: lpdA.
  Oxaloacetate <=> L-Aspartate. L-Aspartate + 2-Oxoglutarate <=> Oxaloacetate + L-Glutamate (R00355, EC 2.6.1.1). Catalysed by aspartate aminotransferase: aspC.
  alpha-Isopropylmalate => (2R,3S)-3-Isopropylmalate. (2R,3S)-3-Isopropylmalate <=> alpha-Isopropylmalate (R10170, EC 4.2.1.33). Catalysed by 3-isopropylmalate/(R)-2-methylmalate dehydratase large subunit: leuC; 3-isopropylmalate/(R)-2-methylmalate dehydratase small subunit: leuD.
  (2R,3S)-3-Isopropylmalate => 4-Methyl-2-oxopentanoate. (2R,3S)-3-Isopropylmalate + NAD+ <=> 4-Methyl-2-oxopentanoate + CO2 + NADH + H+ (R10052, EC 1.1.1.85). Catalysed by 3-isopropylmalate dehydrogenase: leuB.
  4-Methyl-2-oxopentanoate <=> L-Leucine. L-Leucine + 2-Oxoglutarate <=> 4-Methyl-2-oxopentanoate + L-Glutamate (R01090, EC 2.6.1.42). Catalysed by branched-chain amino acid aminotransferase: ilvE.
  4-Methyl-2-oxopentanoate => 3-Methylbutanoyl-CoA. 4-Methyl-2-oxopentanoate + CoA + NAD+ <=> 3-Methylbutanoyl-CoA + CO2 + NADH + H+ (R01651, EC 1.2.1.25). Catalysed by dihydrolipoyl dehydrogenase: lpdA.
  2-(2'-Methylthio)ethylmalic acid <=> 3-(2'-Methylthio)ethylmalic acid (R08620, EC 4.2.1.170). Catalysed by 3-isopropylmalate/(R)-2-methylmalate dehydratase large subunit: leuC.
  Links 2-Oxo-5-methylthiopentanoic acid and Homomethionine. 2-Oxo-5-methylthiopentanoic acid + L-Amino acid <=> Homomethionine + 2-Oxo acid (R08622, EC 2.6.1.-). Catalysed by branched-chain amino acid aminotransferase: ilvE.
  2-(3'-Methylthio)propylmalic acid <=> 3-(3'-Methylthio)propylmalic acid (R08624, EC 4.2.1.170). Catalysed by 3-isopropylmalate/(R)-2-methylmalate dehydratase large subunit: leuC.
  Links 2-Oxo-6-methylthiohexanoic acid and Dihomomethionine. 2-Oxo-6-methylthiohexanoic acid + L-Amino acid <=> Dihomomethionine + 2-Oxo acid (R08626, EC 2.6.1.-). Catalysed by branched-chain amino acid aminotransferase: ilvE.
  2-(4'-Methylthio)butylmalic acid <=> 3-(4'-Methylthio)butylmalic acid (R08628, EC 4.2.1.170). Catalysed by 3-isopropylmalate/(R)-2-methylmalate dehydratase large subunit: leuC.
  2-(5'-Methylthio)pentylmalic acid <=> 3-(5'-Methylthio)pentylmalic acid (R08634, EC 4.2.1.170). Catalysed by 3-isopropylmalate/(R)-2-methylmalate dehydratase large subunit: leuC.
  2-(6'-Methylthio)hexylmalic acid <=> 3-(6'-Methylthio)hexylmalic acid (R08641, EC 4.2.1.170). Catalysed by 3-isopropylmalate/(R)-2-methylmalate dehydratase large subunit: leuC.
  2-(7'-Methylthio)heptylmalic acid <=> 3-(7'-Methylthio)heptylmalic acid (R08645, EC 4.2.1.170). Catalysed by 3-isopropylmalate/(R)-2-methylmalate dehydratase large subunit: leuC.

The pathway described above: 2-Oxocarboxylic acid metabolism - Shigella flexneri 8401 (serotype 5b)
KEGG pathway sfv01210
Class: Pathway map

2-Oxocarboxylic acids, also called 2-oxo acids and alpha-keto acids, are the most elementary set of metabolites that includes pyruvate (2-oxopropanoate), 2-oxobutanoate, oxaloacetate (2-oxosuccinate) and 2-oxoglutarate. This diagram illustrates the architecture of chain extension and modification reaction modules for 2-oxocarboxylic acids. The chain extension module RM001 is a tricarboxylic pathway where acetyl-CoA derived carbon is used to extend the chain length by one. The chain modification modules RM002 (including RM032) and RM033, together with a reductive amination step (RC00006 or RC00036), generate basic and branched-chain amino acids, respectively. The modification module RM030 is used in the biosynthesis of glucosinolates, a class of plant secondary metabolites, for conversion to oxime followed by addition of thio-glucose moiety. Furthermore, the chain extension from 2-oxoadipate to 2-oxosuberate is followed by coenzyme B biosynthesis in methonogenic archaea.

Modules complete in this genome:
  Valine/isoleucine biosynthesis, pyruvate => valine / 2-oxobutanoate => isoleucine (M00019)
  Ornithine biosynthesis, glutamate => ornithine (M00028)
  Citrate cycle, first carbon oxidation, oxaloacetate => 2-oxoglutarate (M00010)
  Citrate cycle, second carbon oxidation, 2-oxoglutarate => oxaloacetate (M00011)
  Leucine biosynthesis, 2-oxoisovalerate => 2-oxoisocaproate (M00432)
  Pyruvate oxidation, pyruvate => acetyl-CoA (M00307)

Related pathways:
  Citrate cycle (TCA cycle); Arginine biosynthesis; Alanine, aspartate and glutamate metabolism; Glycine, serine and threonine metabolism; Cysteine and methionine metabolism; Valine, leucine and isoleucine biosynthesis; Lysine biosynthesis; Lysine degradation; Pyruvate metabolism; Propanoate metabolism; Methane metabolism
